Phenylobacterium (asaldivar93/cobra): Reactions with no subsystem (part 3 of 6)
Organism: an organism or community that the file does not name
1224 reactions and 2760 genes.

377. _RXN_10814_Phum
   2-oxo-3-phenylpropanoate + L-Glutamate <=> L-Phenylalanine + 2-Oxoglutarate  (cytosol)
   Genes: G-11507 or G-17922 or G-17921 or YGL202W or G-276 or G-272 or EG11040 or EG10096 or EG10497

378. _GLUTAMATE_SYNTHASE_FERREDOXIN_RXN_Phum
   2-Oxoglutarate + L-Glutamine + 2 PROTON cy + 2 Reduced ferredoxin => 2 L-Glutamate + 2 Oxidized ferredoxin  (cytosol)
   Genes: SYNPCC7942_0890 or AT5G04140

379. _GMP_SYN_GLUT_RXN_Phum
   (9-D-Ribosylxanthine)-5'-phosphate + H2O + L-Glutamine + ATP <=> 2 PROTON cy + L-Glutamate + GMP + Diphosphate + AMP  (cytosol)
   Genes: EG10420 or YMR217W

380. _R341_RXN_Phum
   2 ATP + Hydrogenobyrinate + 2 L-Glutamine + 2 H2O <=> 2 ADP + Hydrogenobyrinate a,c diamide + 2 L-Glutamate + 2 PROTON cy + 2 Phosphate  (cytosol)
   Genes: G-487

381. _R342_RXN_Phum
   Hydrogenobyrinate a,c diamide + Co2+ + ATP + H2O <=> 3 PROTON cy + Cob(II)yrinate a,c diamide + ADP + Phosphate  (cytosol)
   Genes: G-491 or G-492 or G-504

382. _RXN_19344_Phum
   Cob(II)yrinate a,c diamide + a <=> cob(II)yrinate a,c-diamide-[corrinoid adenosyltranferase]  (cytosol)
   Genes: G-10061 or G-505

383. _R343_RXN_Phum
   2 cob(II)yrinate a,c-diamide-[corrinoid adenosyltranferase] + FADH2 <=> 2 cob(I)yrinate a,c-diamide-[corrinoid adenosyltranferase] + FAD + 2 PROTON cy  (cytosol)
   Genes: G-10072 or G-11349

384. _R344_RXN_Phum
   2 ATP + 2 cob(I)yrinate a,c-diamide-[corrinoid adenosyltranferase] <=> 2 Adenosyl cobyrinate a,c diamide + 2 a + 2 Inorganic triphosphate  (cytosol)
   Genes: G-10061 or G-505

385. _R345_RXN_Phum
   4 ATP + Adenosyl cobyrinate a,c diamide + 4 L-Glutamine + 4 H2O <=> 4 ADP + Adenosyl-cobyric acid + 4 L-Glutamate + 4 PROTON cy + 4 Phosphate  (cytosol)
   Genes: G-506 or G-10064

386. _RXN_6261_Phum
   ATP + Adenosyl-cobyric acid + D-1-Aminopropan-2-ol O-phosphate <=> ADP + Adenosyl cobinamide phosphate + Phosphate + PROTON cy  (cytosol)
   Genes: G-10069 or G-501 or G-11344

387. _COBINAMIDEKIN_RXN_Phum
   5'-deoxy-5'-adenosylcobinamide + ATP <=> PROTON cy + Adenosyl cobinamide phosphate + ADP  (cytosol)
   Genes: G-502 or G-10056

388. _COBINPGUANYLYLTRANS_RXN_Phum
   PROTON cy + Adenosyl cobinamide phosphate + GTP <=> Adenosine-GDP-cobinamide + Diphosphate  (cytosol)
   Genes: G-502 or G-10056 or G-11343

389. _R102_RXN_Phum
   L-2,4-Diaminobutanoate + Acetyl-CoA <=> PROTON cy + (2S)-2-azaniumyl-4-acetamidobutanoate + CoA  (cytosol)
   Genes: G-131

390. _R103_RXN_Phum
   (2S)-2-azaniumyl-4-acetamidobutanoate => Ectoine + H2O  (cytosol)
   Genes: G-132

391. _BM_Ectoine_Phum
   0.000106 Ectoine => Ectoine  (cytosol)

392. _ALKANE_1_MONOOXYGENASE_RXN_Phum
   CH3-[CH2]6-CH3 + O2 + 2 PROTON cy + 2 Reduced rubredoxin <=> 1-Octanol + 2 Oxidized rubredoxin + H2O  (cytosol)
   Genes: G185E-7526 or G185E-7524 or G-109 or G-2904 or G-2902

393. _RUBREDOXIN__NAD__REDUCTASE_RXN_Phum
   NADH + Oxidized rubredoxin <=> NAD+ + Reduced rubredoxin + PROTON cy  (cytosol)
   Genes: G-2906 or G-109

394. _GTPPYPHOSKIN_RXN_Phum
   ATP + GTP <=> Guanosine 3'-diphosphate 5'-triphosphate + AMP + PROTON cy  (cytosol)
   Genes: EG10835

395. _RXN0_6427_Phum
   Guanosine 3'-diphosphate 5'-triphosphate + H2O => GTP + Diphosphate  (cytosol)
   Genes: EG10966

396. _PPPGPPHYDRO_RXN_Phum
   H2O + Guanosine 3'-diphosphate 5'-triphosphate => PROTON cy + Phosphate + Guanosine 3',5'-bis(diphosphate)  (cytosol)
   Genes: EG10413

397. _PPGPPSYN_RXN_Phum
   Guanosine 3',5'-bis(diphosphate) + H2O => Diphosphate + GDP  (cytosol)
   Genes: EG10966

398. _4_CARBOXYMUCONOLACTONE_DECARBOXYLASE_RXN_Phum
   PROTON cy + (2R)-2-(carboxymethyl)-5-oxo-2,5-dihydrofuran-2-carboxylic acid => CO2 + 5-Oxo-4,5-dihydrofuran-2-acetate  (cytosol)
   Genes: G-2288

399. _3_OXOADIPATE_ENOL_LACTONASE_RXN_Phum
   H2O + 5-Oxo-4,5-dihydrofuran-2-acetate => PROTON cy + 3-Oxoadipate  (cytosol)
   Genes: G-2289

400. _3_OXOADIPATE_COA_TRANSFERASE_RXN_Phum
   Succinyl-CoA + 3-Oxoadipate => Succinate + 3-Oxoadipyl-CoA  (cytosol)
   Genes: G-2291 or G-2290

401. _RXN_3641_Phum
   3-Oxoadipyl-CoA + CoA <=> Succinyl-CoA + Acetyl-CoA  (cytosol)
   Genes: G-2292 or G-9823 or G-12263 or G6718

402. _MALYL_COA_LYASE_RXN_Phum
   (3S)-3-Carboxy-3-hydroxypropanoyl-CoA <=> Glyoxylate + Acetyl-CoA  (cytosol)
   Genes: G-2882 or G-10359 or G-10372 or G-12545 or G-54992 or G-12554

403. _RXN_8889_Phum
   Acetyl-CoA + Gamma-hydroxybutyrate => Acetate + 4-Hydroxybutanoyl-CoA  (cytosol)
   Genes: G-10254 or G-10270

404. _RXN_8890_Phum
   4-Hydroxybutanoyl-CoA => Crotonoyl-CoA + H2O  (cytosol)
   Genes: G-54996 or G-10490 or G-10271

405. _3_HYDROXBUTYRYL_COA_DEHYDRATASE_RXN_Phum
   (3R)-3-Hydroxybutanoyl-CoA <=> Crotonoyl-CoA + H2O  (cytosol)
   Genes: G6708

406. _RXN_8957_Phum
   Crotonoyl-CoA + CO2 + NADPH => (2S)-2-ethylmalonyl-CoA + NADP+  (cytosol)
   Genes: G-10363 or G-54993

407. _RXN_16391_Phum
   (2S)-2-ethylmalonyl-CoA => (2R)-ethylmalonyl-CoA  (cytosol)
   Genes: G-43891

408. _RXN_8958_Phum
   (2R)-ethylmalonyl-CoA => (2S)-methylsuccinyl-CoA  (cytosol)
   Genes: G-43890

409. _RXN_8959_Phum
   (2S)-methylsuccinyl-CoA + ETF-Oxidized + PROTON cy => 2-methylfumaroyl-CoA + ETF-Reduced  (cytosol)
   Genes: G-43889

410. _RXN_8960_Phum
   2-methylfumaroyl-CoA + H2O <=> L-erythro-3-methylmalyl-CoA  (cytosol)
   Genes: G-10358 or G-12550 or G-15079

411. _RXN_8961_Phum
   L-erythro-3-methylmalyl-CoA <=> Glyoxylate + Propanoyl-CoA  (cytosol)
   Genes: G-10359 or G-10372 or G-12545 or G-54992

412. _RXN0_268_Phum
   Propanoyl-CoA + Succinate <=> CH3-CH2-COO(-) + Succinyl-CoA  (cytosol)
   Genes: G-17807 or G7517

413. _PROPIONATE__COA_LIGASE_RXN_Phum
   CoA + CH3-CH2-COO(-) + ATP => Propanoyl-CoA + Diphosphate + AMP  (cytosol)
   Genes: G-478 or G-10393 or G6200 or EG11448 Closed in the default model.

414. _2_OXOBUTYRATE_SYNTHASE_RXN_Phum
   CO2 + Propanoyl-CoA + PROTON cy + 2 Reduced ferredoxin => 2-Oxobutanoate + CoA + 2 Oxidized ferredoxin  (cytosol)
   Genes: G-9244

415. _PTAALT_RXN_Phum
   Propanoyl-CoA + Phosphate <=> Propanoyl phosphate + CoA  (cytosol)
   Genes: STM2047 or EG20173

416. _PROPKIN_RXN_Phum
   ADP + Propanoyl phosphate => ATP + CH3-CH2-COO(-)  (cytosol)
   Genes: STM2057 or EG10027 or EG11172

417. _PROPIONYL_COA_CARBOXY_RXN_Phum
   ATP + Propanoyl-CoA + Bicarbonate => PROTON cy + (S)-Methylmalonyl-CoA + Phosphate + ADP  (cytosol)
   Genes: G-6602 or G-6601 or G-10361 or G-10360 or G-10369 or G-10368 or G-10367 or G-10474 or G-10475 or G-10476 or G-12553 or G-15070 or G-15071 or HS03736 or HS10893

418. _METHYLMALONYL_COA_EPIM_RXN_Phum
   (R)-Methylmalonyl-CoA <=> (S)-Methylmalonyl-CoA  (cytosol)
   Genes: G-9956 or G-10485 or G-15072 or HS13124 or G-43891

419. _RXN0_2044_Phum
   (3S)-3-Hydroxyadipyl-CoA + NAD+ <=> PROTON cy + 3-Oxoadipyl-CoA + NADH  (cytosol)
   Genes: G6716

420. _RXN_2401_Phum
   Benzoyl-CoA + NADPH + PROTON cy + O2 <=> 2,3-epoxy-2,3-dihydrobenzoyl-CoA + NADP+ + H2O  (cytosol)
   Genes: G-2242 or G-2241

421. _RXN_11054_Phum
   2,3-epoxy-2,3-dihydrobenzoyl-CoA + 2 H2O => 3'-phosphoadenosine 5'-{3-[(3R)-3-hydroxy-2,2-dimethyl-4-oxo-4-({3-[(2-{[(3Z)-6-oxohex-3-enoyl]sulfanyl}ethyl)amino]-3-oxopropyl}amino)butyl] dihydrogen diphosphate} + Formate + PROTON cy  (cytosol)
   Genes: G-11804

422. _RXN_11053_Phum
   3'-phosphoadenosine 5'-{3-[(3R)-3-hydroxy-2,2-dimethyl-4-oxo-4-({3-[(2-{[(3Z)-6-oxohex-3-enoyl]sulfanyl}ethyl)amino]-3-oxopropyl}amino)butyl] dihydrogen diphosphate} + NADP+ + H2O => 3'-phosphoadenosine 5'-{3-[(3R)-4-({3-[(2-{[(3Z)-5-carboxypent-3-enoyl]sulfanyl}ethyl)amino]-3-oxopropyl}amino)-3-hydroxy-2,2-dimethyl-4-oxobutyl] dihydrogen diphosphate} + NADPH + 2 PROTON cy  (cytosol)
   Genes: G-11807

423. _RXN_2424_Phum
   3'-phosphoadenosine 5'-{3-[(3R)-4-({3-[(2-{[(3Z)-5-carboxypent-3-enoyl]sulfanyl}ethyl)amino]-3-oxopropyl}amino)-3-hydroxy-2,2-dimethyl-4-oxobutyl] dihydrogen diphosphate} <=> (E)-3,4-dehydroadipoyl-CoA  (cytosol)

424. _RXN_2425_Phum
   (E)-3,4-dehydroadipoyl-CoA + H2O <=> (3S)-3-Hydroxyadipyl-CoA  (cytosol)
   Genes: G-12264

425. _RXN0_6512_Phum
   3-oxo-5,6-dehydrosuberyl-CoA + CoA <=> (E)-3,4-dehydroadipoyl-CoA + Acetyl-CoA  (cytosol)
   Genes: G-12263 or HS00752 or YIL160C or G6718

426. _RXN_7743_Phum
   Acetyl-CoA + Pyruvate + H2O => PROTON cy + (2R)-2-Hydroxy-2-methylbutanedioate + CoA  (cytosol)
   Genes: G-9230 or G-9235

427. _R_2_METHYLMALATE_DEHYDRATASE_RXN_Phum
   (2R)-2-Hydroxy-2-methylbutanedioate <=> Citraconate + H2O  (cytosol)
   Genes: G-9233 or G-9232 or G-10404 or G-10403

428. _RXN_7744_Phum
   Citraconate + H2O <=> D-erythro-3-Methylmalate  (cytosol)
   Genes: G-9233 or G-9232 or G-10404 or G-10403

429. _RXN_7745_Phum
   D-erythro-3-Methylmalate + NAD+ => 2-Oxobutanoate + CO2 + NADH  (cytosol)
   Genes: G-9234 or G-10405

430. _HYDROXYPYRUVATE_REDUCTASE_RXN_Phum
   Hydroxypyruvate + NADH + PROTON cy <=> (R)-Glycerate + NAD+  (cytosol)
   Genes: G-2881 or G-3341 or HS06275 or AT1G12550 or AT1G79870

431. _GKI_RXN_Phum
   (R)-Glycerate + ATP => PROTON cy + D-Glycerate 2-phosphate + ADP  (cytosol)
   Genes: G-80400 or G-3281 or G-11773 or G6283 or EG11175

432. _GLYCERATE_DEHYDROGENASE_RXN_Phum
   PROTON cy + Hydroxypyruvate + NADH <=> (R)-Glycerate + NAD+  (cytosol)
   Genes: AT1G68010

433. _GLY3KIN_RXN_Phum
   (R)-Glycerate + ATP => PROTON cy + 3-Phospho-D-glycerate + ADP  (cytosol)
   Genes: AT1G80380 Closed in the default model.

434. _DIAMINOPIMELATE_DEHYDROGENASE_RXN_Phum
   (2S)-2-amino-6-oxoheptanedioic acid + Ammonia + NADPH + PROTON cy <=> Meso-2,6-Diaminoheptanedioate + NADP+ + H2O  (cytosol)
   Genes: G-5087 or G-5101

435. _UDP_NACMURALGLDAPLIG_RXN_Phum
   OJZCATPXPWFLHF-HPUCEMLMSA-N + Meso-2,6-Diaminoheptanedioate + ATP <=> PROTON cy + UDP-N-acetylmuramoyl-L-alanyl-D-gamma-glutamyl-meso-2,6-diaminopimelate + Phosphate + ADP  (cytosol)
   Genes: G185E-6366 or EG10621

436. _RXN_4821_Phum
   PROTON cy + (2S)-2,3,4,5-tetrahydropyridine-2,6-dicarboxylate + H2O => (2S)-2-amino-6-oxoheptanedioic acid  (cytosol)

437. _4_HYDROXYBUTYRATE_DEHYDROGENASE_RXN_Phum
   Succinic semialdehyde + NADH + PROTON cy => Gamma-hydroxybutyrate + NAD+  (cytosol)
   Genes: G-10251 or G-10272 or EG11847

438. _RXN_7746_Phum
   PROTON cy + (2S)-2-methyl-3-oxobutanedioic acid => 2-Oxobutanoate + CO2  (cytosol)

439. _2139_RXN_Phum
   N2-Acetyl-L-ornithine + Carbamoyl phosphate <=> PROTON cy + (2S)-2-(acetylamino)-5-[(aminocarbonyl)amino]pentanoic acid + Phosphate  (cytosol)
   Genes: G-9346

440. _RXN_7933_Phum
   (2S)-2-(acetylamino)-5-[(aminocarbonyl)amino]pentanoic acid + H2O => L-Citrulline + Acetate  (cytosol)
   Genes: G-9347

441. _KYNURENINE_3_MONOOXYGENASE_RXN_Phum
   L Kynurenine + O2 + NADPH + PROTON cy => 3 Hydroxy L kynurenine + H2O + NADP+  (cytosol)
   Genes: YBL098W or HS04082 or G-44444

442. _3_HYDROXY_KYNURENINASE_RXN_Phum
   3 Hydroxy L kynurenine + H2O => PROTON cy + 3 Hydroxyanthranilate + L-Alanine  (cytosol)
   Genes: YLR231C or G-11454 or HS03952

443. _113116_RXN_Phum
   3 Hydroxyanthranilate + O2 => (E,E)-2-amino-3-(3-oxoprop-1-enyl)but-2-enedioate  (cytosol)
   Genes: YJR025C or G-10161 or HS08749 or G-12004

444. _RXN_5721_Phum
   (E,E)-2-amino-3-(3-oxoprop-1-enyl)but-2-enedioate => Quinolinate + H2O + PROTON cy  (cytosol)

445. _27713_RXN_Phum
   PROTON cy + 1-O-phosphono-alpha-D-mannopyranose + GTP <=> GDP-D-mannose + Diphosphate  (cytosol)
   Genes: AT2G39770 or G-10182 or G-10184 or G-10181 or EG10161

446. _GDPMANDEHYDRA_RXN_Phum
   GDP-D-mannose => GDP-4-dehydro-6-deoxy-D-mannose + H2O  (cytosol)
   Genes: AT3G51160 or G-9848 or G-9852 or G-10340 or G-10345 or G-43700 or EG11787

447. _GDP_6_DEOXY_D_TALOSE_4_DEHYDROGENASE_RXN_Phum
   GDP-4-dehydro-6-deoxy-D-mannose + NADH + PROTON cy <=> GDP-6-deoxy-D-talose + NAD+  (cytosol)
   Genes: G-10341

448. _GDP_4_DEHYDRO_D_RHAMNOSE_REDUCTASE_RXN_Phum
   GDP-4-dehydro-6-deoxy-D-mannose + NADH + PROTON cy <=> GDP-6-deoxy-D-mannose + NAD+  (cytosol)
   Genes: G-9851 or G-9853

449. _RXN_8953_Phum
   GDP-4-dehydro-6-deoxy-D-mannose + L-Glutamate <=> GDP-4-amino-4,6-dideoxy-alpha-D-mannose(1-) + 2-Oxoglutarate  (cytosol)
   Genes: G-10346

450. _GLUTAMATE_SYNTHASE_NADH_RXN_Phum
   2-Oxoglutarate + L-Glutamine + NADH + PROTON cy => 2 L-Glutamate + NAD+  (cytosol)
   Genes: YDL171C

451. _RXN_15003_Phum
   L-Glutamate + LysW-C-Terminal-L-Glutamate + ATP => LysW-L-glutamate + ADP + Phosphate + PROTON cy  (cytosol)
   Genes: G-17812

452. _RXN_15005_Phum
   LysW-L-glutamate + ATP => LysW-L-glutamate-5-phosphate + ADP  (cytosol)
   Genes: G-17813

453. _RXN_15006_Phum
   LysW-L-glutamate-5-phosphate + NADPH + PROTON cy => LysW-L-glutamate 5-semialdehyde + NADP+ + Phosphate  (cytosol)
   Genes: G-17814

454. _OROTPDECARB_RXN_Phum
   PROTON cy + Orotidine 5'-phosphate => CO2 + UMP  (cytosol)
   Genes: AT3G54470 or BSU15550 or YEL021W or EG10809

455. _RXN_12002_Phum
   ATP + UMP <=> ADP + UDP  (cytosol)
   Genes: HS08663 or AT5G26667 or YKL024C or EG11539

456. _URIDINEKIN_RXN_Phum
   Uridine + ATP <=> PROTON cy + UMP + ADP  (cytosol)
   Genes: AT5G40870 or HS05429 or HS07003 or YNR012W or EG11701

457. _DIHYDROOROT_RXN_Phum
   PROTON cy + N-Carbamoyl-L-aspartate <=> (S)-Dihydroorotate + H2O  (cytosol)
   Genes: HS01483 or BSU15500 or YLR420W or EG10806

458. _ASPCARBTRANS_RXN_Phum
   1-deoxy-1-(N6-lysino)-D-fructose + Carbamoyl phosphate <=> PROTON cy + N-Carbamoyl-L-aspartate + Phosphate  (cytosol)
   Genes: G-209 or HS01483 or AT3G20330 or BSU15490 or YJL130C or EG10811 or EG10805

459. _RXN_5901_Phum
   Acetoacetyl-CoA + NADPH + PROTON cy => (3R)-3-Hydroxybutanoyl-CoA + NADP+  (cytosol)
   Genes: G-9969 or G-10357 or G-14621

460. _RXN1_42_Phum
   (3R)-3-Hydroxybutanoyl-CoA <=> CoA + PHB  (cytosol)
   Genes: G-9970 or G6751

461. _31175_RXN_Phum
   PHB + H2O => (R)-3-Hydroxybutanoate  (cytosol)
   Genes: G-12287

462. _3_HYDROXYBUTYRATE_DEHYDROGENASE_RXN_Phum
   (R)-3-Hydroxybutanoate + NAD+ => Acetoacetate + NADH + PROTON cy  (cytosol)
   Genes: HS08987 or HS08579

463. _RXNI_2_Phum
   Succinyl-CoA + Acetoacetate => Succinate + Acetoacetyl-CoA  (cytosol)
   Genes: HP0691 or HP0692 or HS01447

464. _ACETYL_COA_ACETYLTRANSFER_RXN_Phum
   2 Acetyl-CoA <=> Acetoacetyl-CoA + CoA  (cytosol)
   Genes: EG11672 or G-44561 or G-17752 or AT5G48230 or AT5G47720 or G-14620 or G-15031 or G-10356 or G-10255 or HS01167 or HS04399 or G-9968 or YPL028W or G-96 or G-80394 or G-80637

465. _SUCCCOASYN_RXN_Phum
   Succinate + CoA + ATP <=> Succinyl-CoA + ADP + Phosphate  (cytosol)
   Genes: G-10133 or G-10132 or G-10138 or G-10137 or HS08877 or HS06116 or G185E-5106 or G185E-5107 or G-18025 or G-18026 or EG10981 or EG10982

466. _METHYLMALONYL_COA_MUT_RXN_Phum
   Succinyl-CoA <=> (R)-Methylmalonyl-CoA  (cytosol)
   Genes: G-9958 or G-9957 or G-10362 or G-10487 or G-10486 or G-15077 or G-15078 or HS07322 or EG11444

467. _RXN_10085_Phum
   Succinyl-CoA + 4-Methyl-3-oxoadipate => Succinate + 4-methyl-3-ketoadipyl-CoA  (cytosol)

468. _RXN_10086_Phum
   4-methyl-3-ketoadipyl-CoA + CoA => (2S)-methylsuccinyl-CoA + Acetyl-CoA  (cytosol)

469. _RXN_12235_Phum
   CPD-13163 + Acetyl-CoA <=> PROTON cy + GDP-2,4-diacetamido-2,4,6-trideoxy-alpha-D-glucopyranose(2-) + CoA  (cytosol)
   Genes: G-12620

470. _RXN_12236_Phum
   GDP-2,4-diacetamido-2,4,6-trideoxy-alpha-D-glucopyranose(2-) + H2O => 2,4-diacetamido-2,4,6-trideoxy-alpha-D-mannopyranose + GDP + PROTON cy  (cytosol)
   Genes: G-12621

471. _RXN_12238_Phum
   2,4-diacetamido-2,4,6-trideoxy-alpha-D-mannopyranose + Phosphoenolpyruvate + H2O => (6S)-5-acetamido-6-[(1R,2R)-1-acetamido-2-hydroxypropyl]-3,5-dideoxy-alpha-L-threo-hex-2-ulopyranosonate + Phosphate  (cytosol)
   Genes: G-12622 or G-15417

472. _RXN_12239_Phum
   CTP + (6S)-5-acetamido-6-[(1R,2R)-1-acetamido-2-hydroxypropyl]-3,5-dideoxy-alpha-L-threo-hex-2-ulopyranosonate => CMP-N,N-diacetyllegionaminate + Diphosphate  (cytosol)
   Genes: G-12623 or G-15418

473. _RXN_9224_Phum
   2-[(2E,6E,10E,14E,18E,22E)-3,7,11,15,19,23,27-heptamethyloctacosa-2,6,10,14,18,22,26-heptaen-1-yl]phenol + O2 + NADPH + PROTON cy => 2-heptaprenyl-6-hydroxyphenol + H2O + NADP+  (cytosol)

474. _RXN_9223_Phum
   PROTON cy + 3-[(2E,6E,10E,14E,18E,22E)-3,7,11,15,19,23,27-heptamethyloctacosa-2,6,10,14,18,22,26-heptaen-1-yl]-4-hydroxybenzoic acid => 2-[(2E,6E,10E,14E,18E,22E)-3,7,11,15,19,23,27-heptamethyloctacosa-2,6,10,14,18,22,26-heptaen-1-yl]phenol + CO2  (cytosol)

475. _RXN_9226_Phum
   2-[(2E,6E,10E,14E,18E,22E)-3,7,11,15,19,23,27-heptamethyloctacosa-2,6,10,14,18,22,26-heptaen-1-yl]-6-methoxyphenol + O2 + NADPH + PROTON cy => 2-[(2E,6E,10E,14E,18E,22E)-3,7,11,15,19,23,27-heptamethyloctacosa-2,6,10,14,18,22,26-heptaen-1-yl]-6-methoxybenzene-1,4-diol + H2O + NADP+  (cytosol)

476. _RXN_9238_Phum
   3-nonaprenyl-4-hydroxybenzoic acid + PROTON cy => 2-[(2E,6E,10E,14E,18E,22E,26E,30E)-3,7,11,15,19,23,27,31,35-nonamethylhexatriaconta-2,6,10,14,18,22,26,30,34-nonaen-1-yl]phenol + CO2  (cytosol)

477. _RXN_9239_Phum
   2-[(2E,6E,10E,14E,18E,22E,26E,30E)-3,7,11,15,19,23,27,31,35-nonamethylhexatriaconta-2,6,10,14,18,22,26,30,34-nonaen-1-yl]phenol + O2 + NADPH + PROTON cy => 2-nonaprenyl-6-hydroxyphenol + H2O + NADP+  (cytosol)
   Genes: G-55023

478. _RXN_9241_Phum
   2-methoxy-6-(all-trans-nonaprenyl)phenol + O2 + NADPH + PROTON cy => 2-methoxy-6-[(2E,6E,10E,14E,18E,22E,26E,30E)-3,7,11,15,19,23,27,31,35-nonamethylhexatriaconta-2,6,10,14,18,22,26,30,34-nonaen-1-yl]benzene-1,4-diol + H2O + NADP+  (cytosol)
   Genes: G-55023

479. _RXN_9232_Phum
   2-[(2E,6E,10E,14E,18E,22E,26E,30E,34E)-3,7,11,15,19,23,27,31,35,39-decamethyltetraconta-2,6,10,14,18,22,26,30,34,38-decaen-1-yl]phenol + O2 + NADPH + PROTON cy => 2-decaprenyl-6-hydroxyphenol + H2O + NADP+  (cytosol)
   Genes: G-55029

480. _RXN_9231_Phum
   PROTON cy + 3-Decaprenyl-4-hydroxybenzoate => 2-[(2E,6E,10E,14E,18E,22E,26E,30E,34E)-3,7,11,15,19,23,27,31,35,39-decamethyltetraconta-2,6,10,14,18,22,26,30,34,38-decaen-1-yl]phenol + CO2  (cytosol)
   Genes: G-55026

481. _RXN_9234_Phum
   2-[(2E,6E,10E,14E,18E,22E,26E,30E,34E)-3,7,11,15,19,23,27,31,35,39-decamethyltetraconta-2,6,10,14,18,22,26,30,34,38-decaen-1-yl]-6-methoxyphenol + O2 + NADPH + PROTON cy => 2-[(2E,6E,10E,14E,18E,22E,26E,30E,34E)-3,7,11,15,19,23,27,31,35,39-decamethyltetraconta-2,6,10,14,18,22,26,30,34,38-decaen-1-yl]-6-methoxybenzene-1,4-diol + H2O + NADP+  (cytosol)
   Genes: G-55029

482. _H2PTERIDINEPYROPHOSPHOKIN_RXN_Phum
   6-hydroxymethyl dihydropterin + ATP <=> PROTON cy + 6-hydroxymethyl-dihydropterin pyrophosphate + AMP  (cytosol)
   Genes: G-6819 or G-15929 or G-34502 or EG11374

483. _H2PTEROATESYNTH_RXN_Phum
   6-hydroxymethyl-dihydropterin pyrophosphate + 4-Aminobenzoate => 4-{[(2-amino-4-oxo-3,4,7,8-tetrahydropteridin-6-yl)methyl]amino}benzoate + Diphosphate  (cytosol)
   Genes: G-6819 or G-34502 or EG50011

484. _SHIKIMATE_5_DEHYDROGENASE_RXN_Phum
   PROTON cy + 3-Dehydroshikimate + NADPH => Shikimate + NADP+  (cytosol)
   Genes: G-282 or YDR127W or AT3G06350 or G-34510 or EG10077

485. _SHIKIMATE_KINASE_RXN_Phum
   Shikimate + ATP => PROTON cy + Shikimate 5-phosphate + ADP  (cytosol)
   Genes: G-283 or YDR127W or AT2G21940 or AT4G39540 or G-34509 or EG10081 or EG10082

486. _RXN_10081_Phum
   (2Z,4Z)-3-methylhexa-2,4-dienedioic acid + PROTON cy => (2-methyl-5-oxo-2,5-dihydrofuran-2-yl)acetic acid  (cytosol)
   Genes: G-11013

487. _549914_RXN_Phum
   (2-methyl-5-oxo-2,5-dihydrofuran-2-yl)acetic acid => (3-methyl-5-oxo-2,5-dihydrofuran-2-yl)acetic acid  (cytosol)
   Genes: G-11216

488. _RXN_10082_Phum
   (3-methyl-5-oxo-2,5-dihydrofuran-2-yl)acetic acid => 4-Methyl-3-oxoadipate-enol-lactone  (cytosol)
   Genes: G-11217

489. _RXN_10083_Phum
   4-Methyl-3-oxoadipate-enol-lactone + H2O => 4-Methyl-3-oxoadipate + PROTON cy  (cytosol)

490. _DALADALALIG_RXN_Phum
   ATP + 2 D-Alanine <=> ADP + D-Alanyl-D-alanine + PROTON cy + Phosphate  (cytosol)
   Genes: G185E-7236 or G-11847 or EG10214 or EG10213

491. _UDP_NACMURALGLDAPAALIG_RXN_Phum
   UDP-N-acetylmuramoyl-L-alanyl-D-gamma-glutamyl-meso-2,6-diaminopimelate + D-Alanyl-D-alanine + ATP <=> PROTON cy + UDP-N-acetylmuramoyl-L-alanyl-D-glutamyl-meso-2,6-diaminopimeloyl-D-alanyl-D-alanine + Phosphate + ADP  (cytosol)
   Genes: G185E-6365 or EG10622

492. _PHOSNACMURPENTATRANS_RXN_Phum
   UDP-N-acetylmuramoyl-L-alanyl-D-glutamyl-meso-2,6-diaminopimeloyl-D-alanyl-D-alanine + (2Z,6Z,10Z,14Z,18Z,22Z,26Z,30Z,34E,38E)-3,7,11,15,19,23,27,31,35,39,43-undecamethyltetratetraconta-2,6,10,14,18,22,26,30,34,38,42-undecaen-1-yl phosphate <=> Undecaprenyl-diphospho-N-acetylmuramoyl-L-alanyl-D-glutamyl-meso-2,6-diaminopimeloyl-D-alanyl-D-alanine + UMP  (cytosol)
   Genes: EG10604

493. _NACGLCTRANS_RXN_Phum
   Undecaprenyl-diphospho-N-acetylmuramoyl-L-alanyl-D-glutamyl-meso-2,6-diaminopimeloyl-D-alanyl-D-alanine + UDP-N-acetyl-D-glucosamine <=> PROTON cy + C6 + UDP  (cytosol)
   Genes: EG10623

494. _RXN_11363_Phum
   PROTON cy + 1-O-phosphonato-D-glycero-alpha-D-manno-heptopyranose + GTP <=> GDP-D-glycero-alpha-D-manno-heptose + Diphosphate  (cytosol)
   Genes: G-11952

495. _RXN_11364_Phum
   D-Glycero-D-manno-heptose 7-phosphate + ATP <=> (5R)-5-[(1R)-1-hydroxy-2-(phosphonooxy)ethyl]-1-O-phosphono-alpha-D-lyxopyranose + ADP + PROTON cy  (cytosol)
   Genes: G-11951

496. _RXN_11365_Phum
   (5R)-5-[(1R)-1-hydroxy-2-(phosphonooxy)ethyl]-1-O-phosphono-alpha-D-lyxopyranose + H2O => 1-O-phosphonato-D-glycero-alpha-D-manno-heptopyranose + Phosphate  (cytosol)
   Genes: G-11950

497. _111127_RXN_Phum
   (4S)-4,6-Dihydroxy-2,5-dioxohexanoate + NADH + PROTON cy <=> 2-Dehydro-3-deoxy-D-gluconate + NAD+  (cytosol)
   Genes: G-12012 or G-43934 or G-44176 or EG12361

498. _41186_RXN_Phum
   PROTON cy + L-2,4-Diaminobutanoate => 1,3-DIAMINOPROPANE + CO2  (cytosol)
   Genes: G-11912 or G-9 or G-12135 or G-58272

499. _RXN_11565_Phum
   L-Aspartate 4-semialdehyde + 1,3-DIAMINOPROPANE + NADPH + PROTON cy => (2S)-2-ammonio-4-[(3-ammoniopropyl)ammonio]butanoate + NADP+ + H2O  (cytosol)
   Genes: G-12133 or G-55123

500. _RXN_9380_Phum
   PROTON cy + (2S)-2-ammonio-4-[(3-ammoniopropyl)ammonio]butanoate => 1,7-diamino-4-azaheptane + CO2  (cytosol)
   Genes: G-10629 or G-12134 or G-12136

501. _RXN0_4022_Phum
   7-cyano-7-carbaguanine + 2 NADPH + 3 PROTON cy <=> 7-aminomethyl-7-deazaguanine + 2 NADP+  (cytosol)
   Genes: G7452

502. _RXN0_1321_Phum
   Guanine34-in-tRNAs + 7-aminomethyl-7-deazaguanine <=> a 7-aminomethyl-7-deazaguanine at position 34 of a tRNA containing GUN anticodon + Guanine  (cytosol)
   Genes: G12WB-2962 or EG10996

503. _DEOXYGUANPHOSPHOR_RXN_Phum
   Deoxyguanosine + Phosphate <=> Guanine + 2-Deoxy-alpha-D-ribose 1-phosphate  (cytosol)
   Genes: HS02151 or EG10222

504. _D_PPENTOMUT_RXN_Phum
   2-Deoxy-alpha-D-ribose 1-phosphate => 2-Deoxy-D-ribose 5-phosphate  (cytosol)
   Genes: HS09924 or EG10220

505. _DEOXYADENPHOSPHOR_RXN_Phum
   Deoxyadenosine + Phosphate <=> Adenine + 2-Deoxy-alpha-D-ribose 1-phosphate  (cytosol)
   Genes: EG10222

506. _DEOXYINOPHOSPHOR_RXN_Phum
   Deoxyinosine + Phosphate <=> Hypoxanthine + 2-Deoxy-alpha-D-ribose 1-phosphate  (cytosol)
   Genes: HS02151 or EG10222

507. _RXN_7682_Phum
   Hypoxanthine + NAD+ + H2O => Xanthine + NADH + PROTON cy  (cytosol)
   Genes: AT4G34890 or G-11600 or HS08270 or G7487 or G7486 or G7485

508. _RXN_12093_Phum
   7-deaza-7-carboxyguanine + Ammonia + ATP <=> PROTON cy + 7-cyano-7-carbaguanine + ADP + Phosphate + H2O  (cytosol)
   Genes: BSU13720 or G6245

509. _RXN0_6575_Phum
   PROTON cy + 6-carboxy-5,6,7,8-tetrahydropterin => 7-deaza-7-carboxyguanine + Ammonia  (cytosol)
   Genes: BSU13740

510. _RXN_9789_Phum
   Thi-S + ATP + PROTON cy <=> Adenylated-ThiS-Proteins + Diphosphate  (cytosol)
   Genes: BSU11700 or EG11587

511. _RXN_9788_Phum
   Adenylated-ThiS-Proteins + 2 Reduced ferredoxin + Sulfurylated-ThiI => AMP + 2 Oxidized ferredoxin + Sulfur-Carrier-Proteins-ThiI + Thiocarboxyadenylated-ThiS-Proteins  (cytosol)
   Genes: G6238 or EG11587

512. _RXN_14382_Phum
   L-Cysteine-Desulfurase-persulfide + Sulfur-Carrier-Proteins-ThiI => Cysteine-Desulfurase-L-cysteine + Sulfurylated-ThiI  (cytosol)
   Genes: G7325

513. _RXN0_308_Phum
   L-Cysteine + Cysteine-Desulfurase-L-cysteine <=> L-Alanine + L-Cysteine-Desulfurase-persulfide  (cytosol)
   Genes: HS01304 or BSU29590 or G-55020 or G7325

514. _ALANINE__TRNA_LIGASE_RXN_Phum
   TRNA(Ala) + L-Alanine + ATP <=> L-Alanyl-tRNA(Ala) + Diphosphate + AMP  (cytosol)
   Genes: EG10034

515. _ALANINE_AMINOTRANSFERASE_RXN_Phum
   L-Glutamate + Pyruvate <=> 2-Oxoglutarate + L-Alanine  (cytosol)
   Genes: G-9184 or AT1G70580 or AT1G23310 or G-15380 or HS09332 or HS09610 or G7242 or G7184 or G0-9281

516. _GLUTAMATESYN_RXN_Phum
   2-Oxoglutarate + L-Glutamine + NADPH + PROTON cy => 2 L-Glutamate + NADP+  (cytosol)
   Genes: EG10403 or EG10404 or G-9964 or G-9965 or G-9961 or G-9960 or G-9959

517. _GLUTAMINESYN_RXN_Phum
   Ammonia + L-Glutamate + ATP => PROTON cy + L-Glutamine + ADP + Phosphate  (cytosol)
   Genes: AT5G37600 or AT1G66200 or AT3G17820 or AT5G16570 or AT5G35630 or YPR035W or HS06066 or G-10006 or G-10248 or SYNPCC7942_2156 or SYNPCC7942_2296 or SYNPCC7942_0169 or G-14574 or EG10383

518. _CARBPSYN_RXN_Phum
   2 ATP + L-Glutamine + Bicarbonate + H2O => 2 ADP + Carbamoyl phosphate + L-Glutamate + 2 PROTON cy + Phosphate  (cytosol)
   Genes: EG10135 or EG10134 or YOR303W or YJR109C or YJL130C or BSU15510 or BSU15520 or HS01483 or G-297 or G-296

519. _RXN_14196_Phum
   Carbamoyl phosphate + ADP <=> Carbamate + ATP  (cytosol)
   Genes: G-44130 or G-150

520. _RXN0_5222_Phum
   Carbamate + 2 PROTON cy => Ammonia + CO2  (cytosol)
   Genes: G-14985

521. _PABASYN_RXN_Phum
   Chorismate + L-Glutamine <=> 4-amino-4-deoxychorismate + L-Glutamate  (cytosol)
   Genes: G-58846 or G-12101 or AT2G28880 or G-12529 or EG10682 or EG10683

522. _ADCLY_RXN_Phum
   4-amino-4-deoxychorismate => PROTON cy + 4-Aminobenzoate + Pyruvate  (cytosol)
   Genes: G-6741 or AT5G57850 or G-27137 or G-27138 or EG11493

523. _RXN_13198_Phum
   Propanal + NADH + PROTON cy => 1-Propanol + NAD+  (cytosol)
   Genes: STM2052 or G3O-32155

524. _RXN_13615_Phum
   Decanoyl CoA + ETF-Oxidized + PROTON cy => Trans-Dec-2-enoyl-CoA + ETF-Reduced  (cytosol)
   Genes: G-15308 or HS04089

525. _RXN_13616_Phum
   Trans-Dec-2-enoyl-CoA + H2O => (S)-3-Hydroxydecanoyl-CoA  (cytosol)
   Genes: G-15310

526. _RXN_12490_Phum
   (S)-3-Hydroxydecanoyl-CoA + NAD+ => 3-Oxodecanoyl-CoA + NADH + PROTON cy  (cytosol)
   Genes: G-15310

527. _RXN_13617_Phum
   3-Oxodecanoyl-CoA + CoA => Octanoyl-CoA (n-C8:0CoA) + Acetyl-CoA  (cytosol)
   Genes: G-15309

528. _RXN_8807_Phum
   Succinate + Acetyl-CoA => Succinyl-CoA + Acetate  (cytosol)
   Genes: G-10131 or G-10253 or G-15976 or G-17807

529. _TDPFUCACTRANS_RXN_Phum
   UIVJXHWSIFBBCY-FQLHZTMTSA-M + Acetyl-CoA <=> PROTON cy + YHXQWYBLXUELDA-HYPDDMKDSA-L + CoA  (cytosol)
   Genes: EG11455

530. _RXN_7657_Phum
   PROTON cy + 2 methylpropanal + NADH <=> Isobutyl alcohol + NAD+  (cytosol)
   Genes: YDL168W or YOL086C or YMR303C or YMR083W or YGL256W or YBR145W

531. _RXN_7643_Phum
   3-Methyl-2-oxobutanoate + PROTON cy => 2 methylpropanal + CO2  (cytosol)
   Genes: G-10082 or YGR087C or YLR134W or YLR044C

532. _ACETOLACTREDUCTOISOM_RXN_Phum
   (S)-2-Acetolactate + NADPH + PROTON cy => (R)-2,3-Dihydroxy-3-methylbutanoate + NADP+  (cytosol)
   Genes: G-34522 or EG10495

533. _DIHYDROXYISOVALDEHYDRAT_RXN_Phum
   (R)-2,3-Dihydroxy-3-methylbutanoate => 3-Methyl-2-oxobutanoate + H2O  (cytosol)
   Genes: G-9240 or G-34523 or EG10496

534. _2_ISOPROPYLMALATESYN_RXN_Phum
   3-Methyl-2-oxobutanoate + Acetyl-CoA + H2O <=> PROTON cy + 3-Carboxy-3-hydroxy-4-methylpentanoate + CoA  (cytosol)
   Genes: EG11226

535. _3_ISOPROPYLMALISOM_RXN_Phum
   3-Carboxy-3-hydroxy-4-methylpentanoate <=> 2-Isopropylmaleate + H2O  (cytosol)
   Genes: G-9233 or G-9232 or G-10404 or G-10403 or G-14983

536. _RXN_8991_Phum
   2-Isopropylmaleate + H2O <=> 3-Carboxy-2-hydroxy-4-methylpentanoate  (cytosol)
   Genes: G-9233 or G-9232 or G-10404 or G-10403

537. _3_ISOPROPYLMALDEHYDROG_RXN_Phum
   3-Carboxy-2-hydroxy-4-methylpentanoate + NAD+ <=> 3-Carboxy-4-methyl-2-oxopentanoate + NADH + PROTON cy  (cytosol)
   Genes: YCL018W or AT5G14200 or G-9234 or G-10405 or G-16018 or G6986 or EG11577

538. _RXN_7800_Phum
   PROTON cy + 3-Carboxy-4-methyl-2-oxopentanoate => 4-Methyl-2-oxopentanoate + CO2  (cytosol)
   Genes: YCL018W or AT5G14200 or G-9234 or G-10405 or G-16018 or G6986 or EG11577

539. _ACETOLACTSYN_RXN_Phum
   PROTON cy + 2 Pyruvate => (S)-2-Acetolactate + CO2  (cytosol)
   Genes: G-6663 or G-9238 or G-9236 or G-11666 or G-34518 or G-34519 or EG10501 or G8221 or EG10502 or EG10494 or EG10499 or EG10500

540. _ACETOLACTATE_DECARBOXYLASE_RXN_Phum
   PROTON cy + (S)-2-Acetolactate => R Acetoin + CO2  (cytosol)
   Genes: G-6681 or G-6682 or G-15409

541. _RR_BUTANEDIOL_DEHYDROGENASE_RXN_Phum
   R Acetoin + NADH + PROTON cy <=> (2R,3R)-butane-2,3-diol + NAD+  (cytosol)
   Genes: YAL060W

542. _RXN_11035_Phum
   R Acetoin + NADH + PROTON cy <=> (2R,3S)-butane-2,3-diol + NAD+  (cytosol)
   Genes: G-6713 or G-17774

543. _RXN_11034_Phum
   (3S)-3-hydroxybutan-2-one + NADH + PROTON cy <=> (2R,3S)-butane-2,3-diol + NAD+  (cytosol)
   Genes: YAL060W

544. _RXN_6081_Phum
   (S)-2-Acetolactate + A + PROTON cy => Diacetyl + CO2 + A(H2)  (cytosol)

545. _RXN_11036_Phum
   Diacetyl + NADH + PROTON cy => R Acetoin + NAD+  (cytosol)
   Genes: YAL060W

546. _RXN_11032_Phum
   Diacetyl + NADH + PROTON cy => (3S)-3-hydroxybutan-2-one + NAD+  (cytosol)
   Genes: G-6713 or G-6763 or G-17774 or EG12133

547. _SS_BUTANEDIOL_DEHYDROGENASE_RXN_Phum
   (3S)-3-hydroxybutan-2-one + NADH + PROTON cy <=> (2S,3S)-butane-2,3-diol + NAD+  (cytosol)
   Genes: G-6763 or G-6731 or G-17774

548. _RXN_9228_Phum
   2-methoxy-3-methyl-6-all-trans-heptaprenyl-1,4-benzoquinol + O2 + A(H2) <=> 2-heptaprenyl-3-methyl-5-hydroxy-6-methoxy-1,4-benzoquinol + H2O + A  (cytosol)

549. _RXN_9243_Phum
   2-methoxy-3-methyl-6-all-trans-nonaprenyl-1,4-benzoquinol + O2 + A(H2) <=> 3-demethylubiquinol-9 + H2O + A  (cytosol)
   Genes: G-10591 or G-10592

550. _RXN_9236_Phum
   2-decaprenyl-6-methoxy-3-methyl-1,4-benzoquinol + O2 + A(H2) <=> 2-decaprenyl-5-hydroxy-6-methoxy-3-methyl-1,4-benzoquinol + H2O + A  (cytosol)
   Genes: HS09521 or G-55031

551. _RXN_12104_Phum
   an epoxyqueuosine at position 34 of a tRNA containing GUN anticodon + A(H2) <=> a queuosine34 in tRNA + A + H2O  (cytosol)
   Genes: G12WB-675 or HP0100 or G7843

552. _OCTAPRENYL_METHYL_METHOXY_BENZOQ_OH_RXN_Phum
   2-Octaprenyl-3-methyl-6-methoxy- 1,4-benzoquinol + O2 + A(H2) <=> 2-Octaprenyl-3-methyl-5-hydroxy-6-methoxy-1,4-benzoquinol + H2O + A  (cytosol)
   Genes: G-55024 or G6365

553. _RXN_15198_Phum
   Tyramine + A + H2O => 4-Hydroxyphenylacetaldehyde + A(H2) + Ammonia  (cytosol)

554. _RXN_15339_Phum
   a trans-delta20-39-hydroxy-40-methyl-C60:1-[acp] + A <=> a trans-delta20-39-oxo-40-methyl-C60:1-[acp] + A(H2)  (cytosol)
   Genes: G185E-4279

555. _RXN_15338_Phum
   a cis-delta21-39-hydroxy-40-methyl-C59:1-[acp] + A <=> a cis-delta21-39-oxo-40-methyl-C59:1-[acp] + A(H2)  (cytosol)
   Genes: G185E-4279

556. _RXN1G_1530_Phum
   3-oxo-C87-trans-keto-mycolate-pks13 + A(H2) <=> C87-trans-keto-mycolate-pks13 + A  (cytosol)
   Genes: G185E-6745

557. _RXN1G_1529_Phum
   3-oxo-C86-cis-keto-mycolate-pks13 + A(H2) <=> C86-cis-keto-mycolate-pks13 + A  (cytosol)
   Genes: G185E-6745

558. _RXN1G_1528_Phum
   3-oxo-C86-trans-methoxy-mycolate-pks13 + A(H2) <=> C86-trans-methoxy-mycolate-pks13 + A  (cytosol)
   Genes: G185E-6745

559. _RXN1G_1527_Phum
   3-oxo-C85-cis-methoxy-mycolate-pks13 + A(H2) <=> C85-cis-methoxy-mycolate-pks13 + A  (cytosol)
   Genes: G185E-6745

560. _RXN1G_1486_Phum
   3-oxo-C78-alpha-mycolate-pks13 + A(H2) <=> C78-alpha-mycolate-pks13 + A  (cytosol)
   Genes: G185E-6745

561. _RXN_11738_Phum
   2-hydroxy-3-sulfopropanoic acid + A <=> 3spyr + A(H2)  (cytosol)
   Genes: G-12225

562. _RXN_11737_Phum
   3spyr + L-Glutamate => L-Cysteate + 2-Oxoglutarate  (cytosol)
   Genes: G-12235 or G-12236

563. _GLUTAMATE_DEHYDROGENASE_NADP__RXN_Phum
   NADH + 2-Oxoglutarate + Ammonia + PROTON cy => NAD+ + H2O + L-Glutamate  (cytosol)
   Genes: G-205 or HS07548 or HS00018 or G-11934

564. _CTPSYN_RXN_Phum
   ATP + UTP + L-Glutamine + H2O <=> 2 PROTON cy + ADP + Phosphate + CTP + L-Glutamate  (cytosol)
   Genes: EG10810 or BSU37150 or HS00585 or HS10382

565. _RXN_12195_Phum
   H2O + CTP => PROTON cy + Phosphate + CDP  (cytosol)
   Genes: HS06064 or G-15527

566. _CDPREDUCT_RXN_Phum
   CDP + Reduced thioredoxin => DCDP + Oxidized thioredoxin + H2O  (cytosol)
   Genes: G-12120 or G-12124 or G-12125 or HS10398 or HS09541 or AT3G23580 or AT2G21790 or YER070W or YGR180C or YJL026W or EG10661 or EG10660

567. _1848_RXN_Phum
   3'-Phosphoadenylyl sulfate + Reduced thioredoxin <=> Adenosine 3',5'-bisphosphate + Oxidized thioredoxin + 2 PROTON cy + Sulfite  (cytosol)
   Genes: YPR167C or EG10189

568. _325_BISPHOSPHATE_NUCLEOTIDASE_RXN_Phum
   Adenosine 3',5'-bisphosphate + H2O => Phosphate + AMP  (cytosol)
   Genes: EG10043

569. _THIOREDOXIN_REDUCT_NADPH_RXN_Phum
   Oxidized thioredoxin + NADPH + PROTON cy => Reduced thioredoxin + NADP+  (cytosol)
   Genes: G-195 or G-11627 or EG11032

570. _UDPREDUCT_RXN_Phum
   UDP + Reduced thioredoxin => DUDP + Oxidized thioredoxin + H2O  (cytosol)
   Genes: HS10398 or HS09541 or AT3G23580 or AT2G21790 or YER070W or YGR180C or YJL026W or EG10661 or EG10660

571. _DUDPKIN_RXN_Phum
   DUDP + ATP <=> DUTP + ADP  (cytosol)
   Genes: HS04463 or HS00300 or AT4G09320 or YKL067W or EG10650

572. _ADPREDUCT_RXN_Phum
   ADP + Reduced thioredoxin => DADP + Oxidized thioredoxin + H2O  (cytosol)
   Genes: HS10398 or HS09541 or AT3G23580 or AT2G21790 or YER070W or YGR180C or YJL026W or EG10661 or EG10660

573. _DADPKIN_RXN_Phum
   DADP + ATP <=> DATP + ADP  (cytosol)
   Genes: HS04463 or HS00300 or AT4G09320 or YKL067W or EG10650

574. _BM_DNA_Phum
   9.84175e-06 DATP + 9.84175e-06 DTTP + 1.12544e-05 DCTP + 1.17544e-05 DGTP => DNA  (cytosol)

575. _RXN0_747_Phum
   ADP + Reduced-NrdH-Proteins <=> DADP + Oxidized-NrdH-Proteins + H2O  (cytosol)
   Genes: G-10550 or G-10551 or EG12381 or EG20257

576. _RXN0_748_Phum
   GDP + Reduced-NrdH-Proteins <=> DGDP + Oxidized-NrdH-Proteins + H2O  (cytosol)
   Genes: G-10550 or G-10551 or EG12381 or EG20257

577. _DGDPKIN_RXN_Phum
   DGDP + ATP <=> DGTP + ADP  (cytosol)
   Genes: HS04463 or HS00300 or AT4G09320 or YKL067W or EG10650 or EG10032

578. _GDPREDUCT_RXN_Phum
   GDP + Reduced thioredoxin => DGDP + Oxidized thioredoxin + H2O  (cytosol)
   Genes: HS10398 or HS09541 or AT3G23580 or AT2G21790 or YER070W or YGR180C or YJL026W or EG10661 or EG10660

579. _RXN0_724_Phum
   Formate + UTP + PROTON cy => DUTP + CO2 + H2O  (cytosol)
   Genes: EG11417

580. _THYKI_RXN_Phum
   Thymidine + ATP <=> PROTON cy + DTMP + ADP  (cytosol)
   Genes: G-15530 or HS09420 or HS09657 or AT5G23070 or AT3G07800 or GJAJ-5254 or EG10994

581. _CYTIDEAM_RXN_Phum
   PROTON cy + H2O + Deoxycytidine => Deoxyuridine + Ammonia  (cytosol)
   Genes: HS08334 or AT2G19570 or YLR245C or BSU25300 or EG10137

582. _DURIDKI_RXN_Phum
   Deoxyuridine + ATP => PROTON cy + DUMP + ADP  (cytosol)
   Genes: G-15530 or HS09420 or HS09657 or AT5G23070 or AT3G07800 or AT1G72040 or GJAJ-5254 or EG10994

583. _RXN0_745_Phum
   Formate + ATP + PROTON cy => CO2 + DATP + H2O  (cytosol)
   Genes: EG11417

584. _RXN0_746_Phum
   Formate + GTP + PROTON cy => DGTP + CO2 + H2O  (cytosol)
   Genes: EG11417

585. _MANNONOXIDOREDUCT_RXN_Phum
   D-Fructuronate + NADH + PROTON cy <=> D-Mannonate + NAD+  (cytosol)
   Genes: G-15947 or EG20248

586. _MANNONDEHYDRAT_RXN_Phum
   D-Mannonate => H2O + 2-Dehydro-3-deoxy-D-gluconate  (cytosol)
   Genes: G-15948 or EG11066

587. _5412_RXN_Phum
   PROTON cy + Precorrin 8 <=> Hydrogenobyrinate  (cytosol)
   Genes: G-490

588. _13154_RXN_Phum
   Precorrin 6A + NADPH + PROTON cy <=> Precorrin 6B + NADP+  (cytosol)
   Genes: G-488